CC (cumbof/muODE): succinate to cytochrome bo oxidase electron transfer
Organism: an organism or community that the file does not name
7 reactions.

1. fumarate reductase (rxn08527_c0), EC 1.3.5.1
   Fumarate + Menaquinol 8 -> Succinate + Menaquinone 8  (cytosol)

2. fumarate reductase complex (i.e. FRD, involved in anaerobic respiration, repressed in aerobic respiration) (rxn09272_c0), EC 1.3.5.1
   Succinate + Ubiquinone-8 -> Fumarate + Ubiquinol-8  (cytosol)

3. fumarate reductase (rxn08528_c0), EC 1.3.5.1
   Fumarate + 2-Demethylmenaquinol 8 -> Succinate + 2-Demethylmenaquinone 8  (cytosol)

4. Succinic dehydrogenase (rxn09417_c0), EC 1.3.5.1
   Succinate + Ubiquinone-6 -> Fumarate + Ubiquinol-6  (cytosol)

5. fumarate reductase (rxn10619_c0), EC 1.3.5.1
   Fumarate + Menaquinol6 -> Succinate + Menaquinone6  (cytosol)

6. succinate dehydrogenase (menaquinol 7:0 proton) (rxn13706_c0), EC 1.3.5.1
   Fumarate [cytosol] + mql7 [extracellular space] <-> Succinate [cytosol] + Menaquinone 7 [extracellular space]

7. succinate dehydrogenase (methylmenaquinol 7: 0proton) (rxn13707_c0), EC 1.3.5.1
   Fumarate [cytosol] + methymenaquinol 7 [extracellular space] -> Succinate [cytosol] + methylmenaquinone 7 [extracellular space]